Carbon fixation in photosynthetic organisms in Streptococcus parasanguinis FW213
Subsystem of Path2Models BMID000000142549, a genome-scale metabolic model of Streptococcus parasanguinis FW213. It holds 13 reactions and 12 genes.
The model assigns no subsystems; reactions are grouped by the KEGG pathway of their KEGG reaction, so a group may be only a fragment of its pathway. Arrows are two-way because the pipeline did not curate directions.

- D-fructofuranose 1,6-bisphosphate(4-) ⇌ D-glyceraldehyde 3-phosphate + glycerone phosphate in the intracellular. D-fructose-1,6-bisphosphate D-glyceraldehyde-3-phosphate-lyase (glycerone-phosphate-forming) (EC 4.1.2.13), encoded by Spaf_0481. KEGG R01068, R01070.
- H(+) + NADH(2-) + 3-phosphonato-D-glyceroyl phosphate(4-) ⇌ D-glyceraldehyde 3-phosphate + NAD(+) + phosphate in the intracellular. D-glyceraldehyde-3-phosphate:NAD+ oxidoreductase (phosphorylating) (EC 1.2.1.12, 1.2.1.13, 1.2.1.59), encoded by Spaf_1898. KEGG R01061.
- glycerone phosphate ⇌ D-glyceraldehyde 3-phosphate in the intracellular. D-glyceraldehyde-3-phosphate aldose-ketose-isomerase (EC 5.3.1.1), encoded by Spaf_1438. KEGG R01015.
- H(+) + 3-phosphonato-D-glyceroyl phosphate(4-) + NADPH ⇌ NADP(+) + D-glyceraldehyde 3-phosphate + phosphate in the intracellular. D-glyceraldehyde-3-phosphate:NADP+ oxidoreductase (phosphorylating) (EC 1.2.1.13, 1.2.1.59), encoded by Spaf_1898. KEGG R01063.
- D-erythrose 4-phosphate(2-) + glycerone phosphate ⇌ sedoheptulose 1,7-bisphosphate(4-) in the intracellular. Sedoheptulose 1,7-bisphosphate D-glyceraldehyde-3-phosphate-lyase (EC 4.1.2.-, 4.1.2.13), encoded by Spaf_0481. KEGG R01829.
- H2O + D-fructofuranose 1,6-bisphosphate(4-) ⇌ beta-D-fructofuranose 6-phosphate(2-) + phosphate in the intracellular. D-Fructose-1,6-bisphosphate 1-phosphohydrolase (EC 3.1.3.11), encoded by Spaf_1266 or Spaf_0782. KEGG R00762, R04780.
- 3-phosphonato-D-glyceroyl phosphate(4-) + ADP ⇌ 3-phospho-D-glycerate + ATP in the intracellular. ATP:3-phospho-D-glycerate 1-phosphotransferase (EC 2.7.2.3), encoded by Spaf_1894. KEGG R01512.
- D-xylulose 5-phosphate(2-) ⇌ D-ribulose 5-phosphate(2-) in the intracellular. D-Ribulose-5-phosphate 3-epimerase (EC 5.1.3.1), encoded by Spaf_1908. KEGG R01529.
- D-ribulose 5-phosphate(2-) ⇌ D-ribose 5-phosphate in the intracellular. D-ribose-5-phosphate aldose-ketose-isomerase (EC 5.3.1.20, 5.3.1.6), encoded by Spaf_0937. KEGG R01056.
- pyruvate + L-glutamate ⇌ 2-oxoglutarate + L-alanine zwitterion in the intracellular. L-Alanine:2-oxoglutarate aminotransferase (EC 2.6.1.2), encoded by Spaf_1661 or Spaf_1510. KEGG R00258.
- pyruvate + ATP + phosphate ⇌ H(+) + diphosphate(3-) + AMP + phosphoenolpyruvate in the intracellular. ATP:pyruvate,phosphate phosphotransferase (EC 2.7.9.1), encoded by Spaf_1269. KEGG R00206.
- H(+) + oxaloacetate + phosphate ⇌ CO(2) + H2O + phosphoenolpyruvate in the intracellular. phosphate:oxaloacetate carboxy-lyase (adding phosphate;phosphoenolpyruvate-forming) (EC 4.1.1.31), encoded by Spaf_1440. KEGG R00345.
- CO(2) + ADP + phosphoenolpyruvate ⇌ ATP + oxaloacetate in the intracellular. ATP:oxaloacetate carboxy-lyase (transphosphorylating;phosphoenolpyruvate-forming) (EC 4.1.1.49), encoded by Spaf_1440. KEGG R00341.

Genes: Spaf_0481, Spaf_1898, Spaf_1438, Spaf_1266, Spaf_0782, Spaf_1894, Spaf_0937, Spaf_1908, Spaf_1661, Spaf_1510, Spaf_1440, Spaf_1269